Terpenoid backbone biosynthesis in an organism or community that the file does not name
Subsystem of bin_19 (hariszaf/microbetag), a genome-scale metabolic model of an organism or community that the file does not name. It holds 4 reactions and 2 genes.
The model file names no subsystems; reactions are grouped by the subsystem or pathway that their identifiers have in BiGG, VMH, KEGG or MetaCyc, so a group may be only a fragment of its pathway.

- Hydroxymethylglutaryl CoA => Acetoacetate + Acetyl-CoA in the cytosol. Hydroxymethylglutaryl-CoA lyase (EC 4.1.3.4), no gene assigned.
- 2-C-methyl-D-erythritol 2,4-cyclodiphosphate + Reduced ferredoxin + H+ <=> Oxidized ferredoxin + 1-hydroxy-2-methyl-2-(E)-butenyl 4-diphosphate + H2O in the cytosol. MECDPDH4E, encoded by bin_19_peg_2014.
- 1-hydroxy-2-methyl-2-(E)-butenyl 4-diphosphate + H+ + NADPH => Dimethylallyl diphosphate + H2O + NADP+ in the cytosol. 1-hydroxy-2-methyl-2-(E)-butenyl 4-diphosphate reductase (dmpp) (EC 1.17.1.2), encoded by bin_19_peg_1533.
- 1-hydroxy-2-methyl-2-(E)-butenyl 4-diphosphate + H+ + NADPH => H2O + Isopentenyl diphosphate + NADP+ in the cytosol. 1-hydroxy-2-methyl-2-(E)-butenyl 4-diphosphate reductase (ipdp) (EC 1.17.1.2), encoded by bin_19_peg_1533.